Ubiquinone and other terpenoid-quinone biosynthesis in Alteromonas macleodii ATCC 27126
Subsystem of Path2Models BMID000000142346, a genome-scale metabolic model of Alteromonas macleodii ATCC 27126. It holds 22 reactions and 16 genes.
The model assigns no subsystems; reactions are grouped by the KEGG pathway of their KEGG reaction, so a group may be only a fragment of its pathway. Arrows are two-way because the pipeline did not curate directions.

- H(+) + 2-methoxy-6-(all-trans-octaprenyl)phenol + S-adenosyl-L-homocysteine <-> S-adenosyl-L-methionine + 3-(all-trans-octaprenyl)benzene-1,2-diol in the intracellular. S-adenosyl-L-methionine:3-(all-trans-octaprenyl)benzene-1,2-diol 2-O-methyltransferase (EC 2.1.1.222, 2.1.1.64), encoded by MASE_10120 or MASE_17750.
- 3-(all-trans-octaprenyl)benzene-1,2-diol + H2O + NADP(+) <-> H(+) + 2-octaprenylphenol + dioxygen + NADPH in the intracellular. R04987 (EC 1.14.13.-), encoded by MASE_17025.
- H(+) + 4-hydroxy-3-octaprenylbenzoate <-> CO(2) + 2-octaprenylphenol in the intracellular. 3-octaprenyl-4-hydroxybenzoate carboxy-lyase (EC 4.1.1.-), encoded by MASE_00795 or MASE_16955.
- H(+) + 4-Hydroxy-3-polyprenylbenzoate <-> CO(2) + 2-Polyprenylphenol in the intracellular. 4-hydroxy-3-polyprenylbenzoate carboxy-lyase (EC 4.1.1.-), encoded by MASE_00795 or MASE_16955.
- H2O + NADP(+) + 2-Polyprenyl-6-hydroxyphenol <-> H(+) + dioxygen + 2-Polyprenylphenol + NADPH in the intracellular. 2-polyprenylphenol,NADPH:oxygen oxidoreductase (6-hydroxylating), encoded by MASE_17025.
- CO(2) + homogentisate <-> 3-(4-hydroxyphenyl)pyruvate + dioxygen in the intracellular. 4-Hydroxyphenylpyruvate:oxygen oxidoreductase (hydroxylating,decarboxylating) (EC 1.13.11.27), encoded by MASE_07045.
- 2-oxoglutarate + L-tyrosine zwitterion <-> 3-(4-hydroxyphenyl)pyruvate + L-glutamate in the intracellular. L-tyrosine:2-oxoglutarate aminotransferase (EC 2.6.1.1, 2.6.1.5, 2.6.1.57, 2.6.1.9), encoded by MASE_09320 or MASE_10860 or MASE_12105 or MASE_15735.
- H2O + NADP(+) + 2-Polyprenyl-3-methyl-5-hydroxy-6-methoxy-1,4-benzoquinone <-> H(+) + dioxygen + NADPH + 2-Polyprenyl-3-methyl-6-methoxy-1,4-benzoquinone in the intracellular. R08775 (EC 1.14.13.-), encoded by MASE_08215 or MASE_06765.
- S-adenosyl-L-homocysteine + 2-Polyprenyl-3-methyl-6-methoxy-1,4-benzoquinone <-> S-adenosyl-L-methionine + 2-Polyprenyl-6-methoxy-1,4-benzoquinone in the intracellular. R08774 (EC 2.1.1.201), encoded by MASE_17035.
- H2O + 2-Polyprenyl-6-methoxy-1,4-benzoquinone <-> dioxygen + 2-Polyprenyl-6-methoxyphenol in the intracellular. R08773 (EC 1.14.13.-), encoded by MASE_13915.
- H(+) + S-adenosyl-L-homocysteine + 2-Polyprenyl-6-methoxyphenol <-> S-adenosyl-L-methionine + 2-Polyprenyl-6-hydroxyphenol in the intracellular. S-adenosyl-L-methionine:3-polyprenylcatechol 1-O-methyltransferase (EC 2.1.1.222), encoded by MASE_10120 or MASE_17750.
- S-adenosyl-L-homocysteine + Ubiquinone <-> S-adenosyl-L-methionine + 2-Polyprenyl-3-methyl-5-hydroxy-6-methoxy-1,4-benzoquinone in the intracellular. R08781 (EC 2.1.1.114, 2.1.1.64), encoded by MASE_10120 or MASE_17750.
- H(+) + S-adenosyl-L-homocysteine + Ubiquinone-8 <-> S-adenosyl-L-methionine + 5-hydroxy-6-methoxy-3-methyl-2-octaprenyl-1,4-benzoquinone in the intracellular. R05614 (EC 2.1.1.64), encoded by MASE_10120 or MASE_17750.
- H2O + NADP(+) + 5-hydroxy-6-methoxy-3-methyl-2-octaprenyl-1,4-benzoquinone <-> H(+) + dioxygen + NADPH + 2-Octaprenyl-3-methyl-6-methoxy-1,4-benzoquinone in the intracellular. 2-Octaprenyl-3-methyl-6-methoxy-1,4-benzoquinone ,NADPH2:oxygen oxidoreductase (EC 1.14.13.-), encoded by MASE_06765.
- H(+) + S-adenosyl-L-homocysteine + 2-Octaprenyl-3-methyl-6-methoxy-1,4-benzoquinone <-> S-adenosyl-L-methionine + 6-methoxy-2-octaprenyl-1,4-benzoquinone in the intracellular. methyltransferase (EC 2.1.1.163, 2.1.1.201), encoded by MASE_17035.
- 2-methoxy-6-(all-trans-octaprenyl)phenol + dioxygen + NADPH <-> 6-methoxy-2-octaprenyl-1,4-benzoquinone + H2O + NADP(+) in the intracellular. R04989 (EC 1.14.13.-), encoded by MASE_13915.
- H(+) + H2O + NADP(+) + 2-Hexaprenyl-3-methyl-5-hydroxy-6-methoxy-1,4-benzoquinone <-> H(+) + dioxygen + NADPH + 2-Hexaprenyl-3-methyl-6-methoxy-1,4-benzoquinone in the intracellular. R04984 (EC 1.14.13.-), encoded by MASE_08215.
- H(+) + Phylloquinone + S-adenosyl-L-homocysteine <-> S-adenosyl-L-methionine + demethylphylloquinone in the intracellular. R06859 (EC 2.1.1.163), encoded by MASE_17035.
- H(+) + S-adenosyl-L-homocysteine + Menaquinone <-> S-adenosyl-L-methionine + 2-Demethylmenaquinone in the intracellular. S-adenosyl-L-methione:demethylmenaquinone methyltransferase (EC 2.1.1.163), encoded by MASE_17035.
- 4-hydroxybenzoate + pyruvate <-> chorismate(2-) in the intracellular. chorismate pyruvate-lyase (4-hydroxybenzoate-forming) (EC 4.1.3.40), encoded by MASE_00325.
- H(+) + diphosphate(3-) + 4-Hydroxy-3-polyprenylbenzoate <-> 4-hydroxybenzoate + all-trans-Polyprenyl diphosphate in the intracellular. Polyisopentenylpyrolinate:4-hydroxybenzoate nonaprenyltransferase (EC 2.5.1.-, 2.5.1.39), encoded by MASE_00330.
- 4-hydroxybenzoate + all-trans-Octaprenyl diphosphate <-> diphosphate(3-) + 4-hydroxy-3-octaprenylbenzoate in the intracellular. all-trans-octaprenyl-diphosphate:4-hydroxybenzoate 3-octaprenyltransferase (EC 2.5.1.-, 2.5.1.39), encoded by MASE_00330.